One subsystem of EMBL GEMs Fusobacterium necrophorum subsp funduliforme ATCC 51357, a genome-scale metabolic model of Fusobacterium necrophorum subsp funduliforme ATCC 51357: 53 reactions and 36 genes.
The model file names no subsystems; reactions are grouped by the subsystem or pathway that their identifiers have in BiGG, VMH, KEGG or MetaCyc, so a group may be only a fragment of its pathway.

1. Arabinose-5-phosphate isomerase, EC 5.3.1.13
   D-Ribulose 5-phosphate ⇌ D-Arabinose 5-phosphate  (cytosol)
   Genes: WP_005955589.1

2. Acetyl-CoA:acetoacetyl-CoA transferase, EC 2.8.3.8
   Acetoacetate + Acetyl-CoA → Acetoacetyl-CoA + Acetate  (cytosol)
   Genes: WP_005953111.1 and WP_005958399.1

3. N-acetylmuramate 6-phosphate hydrolase, EC 4.2.1.126
   N-acetylmuramate 6-phosphate + H2O → N-Acetyl-D-glucosamine 6-phosphate + D-Lactate  (cytosol)
   Genes: WP_005957732.1

4. N-acetylglucosamine-6-phosphate deacetylase, EC 3.5.1.25
   N-Acetyl-D-glucosamine 6-phosphate + H2O → Acetate + D-Glucosamine 6-phosphate  (cytosol)
   Genes: WP_005959483.1

5. Glucosamine-6-phosphate deaminase, EC 3.5.99.6
   D-Glucosamine 6-phosphate + H2O → D-Fructose 6-phosphate + Ammonium  (cytosol)
   Genes: WP_005959617.1

6. N-acetylmannosamine 6-phosphate epimerase, EC 5.1.3.9
   N-Acetyl-D-mannosamine 6-phosphate ⇌ N-Acetyl-D-glucosamine 6-phosphate  (cytosol)
   Genes: WP_005954910.1

7. N-Acetylneuraminate lyase, EC 4.1.3.3
   N-Acetylneuraminate → N-Acetyl-D-mannosamine + Pyruvate  (cytosol)
   Genes: WP_005954911.1

8. N-acetyl-D-mannosamine kinase, EC 2.7.1.60
   N-Acetyl-D-mannosamine + ATP → N-Acetyl-D-mannosamine 6-phosphate + ADP + H+  (cytosol)
   Genes: WP_005958193.1

9. Alcohol dehydrogenase (butanol), EC 1.1.1, 1.1.1.-
   NAD+ + Butanol ⇌ Butanal + H+ + NADH  (cytosol)
   Genes: WP_005959374.1

10. L-fucose isomerase, EC 5.3.1.3
   D Arabinose ⇌ D-Ribulose  (cytosol)
   Genes: WP_005957402.1

11. Acetyl-CoA:butyrate-CoA transferase, EC 2.8.3.8
   Acetyl-CoA + Butyrate (n-C4:0) → Acetate + Butanoyl-CoA  (cytosol)
   Genes: WP_005953111.1 and WP_005958399.1

12. Diacetylchitobiose-6-phosphate hydrolase
   Diacetylchitobiose-6-phosphate + H2O → N-Acetyl-D-glucosamine + N-Acetyl-D-glucosamine 6-phosphate  (cytosol)

13. Beta-fructofuranosidase, EC 3.2.1.26
   H2O + Sucrose 6-phosphate → D-Fructose + D-Glucose 6-phosphate  (cytosol)

14. Hexokinase (D-fructose:ATP), EC 2.7.1.4
   ATP + D-Fructose → ADP + D-Fructose 6-phosphate + H+  (cytosol)

15. Phosphoglucomutase, EC 5.4.2.5
   D-Glucose 1-phosphate ⇌ D-Glucose 6-phosphate  (cytosol)
   Genes: WP_005957528.1 or WP_005958403.1

16. Formyl-CoA Transferase, EC 2.8.3.16
   Formyl-CoA + Oxalate ⇌ Formate + Oxalyl-CoA  (cytosol)
   Genes: WP_005956835.1

17. Fructose-1-phosphate kinase, EC 2.7.1.56
   ATP + D-Fructose 1-phosphate → ADP + D-Fructose 1,6-bisphosphate + H+  (cytosol)
   Genes: WP_005959245.1

18. Galactokinase, EC 2.7.1.6
   ATP + D-Galactose ⇌ ADP + Alpha-D-Galactose 1-phosphate + H+  (cytosol)
   Genes: WP_005958303.1

19. Galactitol-1-phosphate dehydrogenase, EC 1.1.1.251, 1.1.1.
   Galactitol 1-phosphate + NAD+ ⇌ H+ + NADH + D-Tagatose 6-phosphate  (cytosol)

20. Phosphofructokinase, EC 2.7.1.56
   ATP + D-Tagatose 6-phosphate → ADP + H+ + D-Tagatose 1,6-biphosphate  (cytosol)
   Genes: WP_005956417.1

21. Tagatose-bisphosphate aldolase, EC 4.1.2.40
   D-Tagatose 1,6-biphosphate ⇌ Dihydroxyacetone phosphate + Glyceraldehyde 3-phosphate  (cytosol)

22. Glycerol-3-phosphate dehydrogenase (NADP), EC 1.1.1.94
   Glycerol 3-phosphate + NADP+ ⇌ Dihydroxyacetone phosphate + H+ + NADPH  (cytosol)
   Genes: WP_005953665.1

23. Hydroxypyruvate reductase (NADH), EC 1.1.1.81
   H+ + Hydroxypyruvate + NADH → (R)-Glycerate + NAD+  (cytosol)
   Genes: WP_005960007.1

24. Acetyl-CoA:hexanoate-CoA transferase, EC 2.8.3.8
   Acetyl-CoA + Hexanoate (n-C6:0) → Acetate + Hexanoyl-CoA (n-C6:0CoA)  (cytosol)
   Genes: WP_005953111.1 and WP_005958399.1

25. Lacaldehyde reductase (S-propane-1,2-diol forming), EC 1.1.1.77
   H+ + L-Lactaldehyde + NADH ⇌ (S)-Propane-1,2-diol + NAD+  (cytosol)
   Genes: WP_005959374.1

26. 2-Oxobutanoate formate lyase, EC 2.3.1.54
   2-Oxobutanoate + CoA → Formate + Propanoyl-CoA  (cytosol)
   Genes: WP_005959566.1 or (WP_005959544.1 and WP_005959566.1)

27. Pyruvate synthase
   2-Oxobutanoate + CoA + Ferredoxin (oxidized form 4:2) ⇌ CO2 + H+ + Propanoyl-CoA + Ferredoxin (reduced form 4:2)  (cytosol)

28. 4-methyl-2-oxopentaoate dehydrogenase (ferredoxin)
   4-Methyl-2-oxopentanoate + CoA + Ferredoxin (oxidized form 4:2) ⇌ CO2 + H+ + Isovaleryl-CoA + Ferredoxin (reduced form 4:2)  (cytosol)

29. 3-methyl-2-oxopentanoate dehydrogenase (ferredoxin)
   (S)-3-Methyl-2-oxopentanoate + CoA + Ferredoxin (oxidized form 4:2) ⇌ CO2 + H+ + 2-Methylbutanoyl-CoA + Ferredoxin (reduced form 4:2)  (cytosol)

30. 3-oxoacid CoA-transferase (Succinyl-CoA: 3-methylbutanoate)
   Succinyl-CoA + 3-Methylbutanoic acid ⇌ Succinate + Isovaleryl-CoA  (cytosol)
   Genes: WP_005959351.1

31. Phosphate acetyltransferase, EC 2.3.1.8
   Phosphate + Propanoyl-CoA → CoA + Propanoyl phosphate  (cytosol)
   Genes: WP_005958223.1

32. Propionate kinase, EC 2.7.2.15
   ADP + Propanoyl phosphate ⇌ ATP + Propionate (n-C3:0)  (cytosol)
   Genes: WP_005958231.1

33. Acetate-CoA ligase (ADP-forming), EC 6.2.1.13
   ATP + CoA + Propionate (n-C3:0) → ADP + Phosphate + Propanoyl-CoA  (cytosol)

34. Phosphomannomutase, EC 5.4.2.8
   D-Mannose 1-phosphate ⇌ D-Mannose 6-phosphate  (cytosol)
   Genes: WP_005953656.1

35. Mannose 6-phosphate phosphatase
   H2O + D-Mannose 6-phosphate → D-Mannose + Phosphate  (cytosol)
   Genes: WP_005957936.1

36. Hexokinase (D-mannose:ATP), EC 2.7.1.7
   ATP + D-Mannose → ADP + H+ + D-Mannose 6-phosphate  (cytosol)

37. Phosphopentomutase 2 (deoxyribose), EC 5.4.2.7
   2-Deoxy-D-ribose 1-phosphate ⇌ 2-Deoxy-D-ribose 5-phosphate  (cytosol)

38. Deoxyribose-phosphate aldolase, EC 4.1.2.4
   2-Deoxy-D-ribose 5-phosphate → Acetaldehyde + Glyceraldehyde 3-phosphate  (cytosol)
   Genes: WP_005956625.1

39. UDPglucose 4-epimerase, EC 5.1.3.2
   UDPglucose ⇌ UDPgalactose  (cytosol)
   Genes: WP_005958312.1 or WP_005958843.1

40. Amylomaltase (maltotriose), EC 2.4.1.25
   Maltose + Maltotriose → D-Glucose + Maltotetraose  (cytosol)
   Genes: WP_005959502.1

41. Amylomaltase (maltotetraose), EC 2.4.1.25
   Maltose + Maltotetraose → D-Glucose + Maltopentaose  (cytosol)
   Genes: WP_005959502.1

42. Amylomaltase (maltopentaose), EC 2.4.1.25
   Maltose + Maltopentaose → D-Glucose + Maltohexaose  (cytosol)
   Genes: WP_005959502.1

43. Amylomaltase (maltohexaose), EC 2.4.1.25
   Maltose + Maltohexaose → D-Glucose + Maltoheptaose  (cytosol)
   Genes: WP_005959502.1

44. Maltodextrin phosphorylase (maltoheptaose), EC 2.4.1.1
   Maltoheptaose + Phosphate ⇌ D-Glucose 1-phosphate + Maltohexaose  (cytosol)

45. Maltodextrin phosphorylase (maltopentaose), EC 2.4.1.1
   Maltopentaose + Phosphate ⇌ D-Glucose 1-phosphate + Maltotetraose  (cytosol)

46. Maltodextrin phosphorylase (maltohexaose), EC 2.4.1.1
   Maltohexaose + Phosphate ⇌ D-Glucose 1-phosphate + Maltopentaose  (cytosol)

47. Maltodextrin glucosidase (maltotetraose)
   H2O + Maltotetraose → D-Glucose + Maltotriose  (cytosol)

48. Dihydroxyacetone phosphotransferase, EC 2.7.1.121
   Dihydroxyacetone + Phosphoenolpyruvate → Dihydroxyacetone phosphate + Pyruvate  (cytosol)
   Genes: WP_005954675.1 and WP_005956695.1 and WP_005956746.1 and WP_005959500.1 and WP_005959506.1

49. Glycerol-3-phosphatase, EC 3.1.3.21
   Glycerol 3-phosphate + H2O → Glycerol + Phosphate  (cytosol)
   Genes: WP_005957936.1

50. Glycerol dehydrogenase, EC 1.1.1.6
   Glycerol + NAD+ → Dihydroxyacetone + H+ + NADH  (cytosol)

51. Glycerol kinase, EC 2.7.1.30
   ATP + Glycerol → ADP + Glycerol 3-phosphate + H+  (cytosol)
   Genes: WP_005956717.1

52. Ribose 5-phosphate phosphatase
   H2O + Alpha-D-Ribose 5-phosphate → Phosphate + D-Ribose  (cytosol)
   Genes: WP_005957936.1

53. Ribokinase, EC 2.7.1.15
   ATP + D-Ribose → ADP + H+ + Alpha-D-Ribose 5-phosphate  (cytosol)

Subsystem: Alternate Carbon Metabolism